CparvumIowaII (acalvarezy/Crypto_transcriptomics): genome-scale metabolic model of an organism or community that the file does not name
File model_lung_72h.sbml in the GitHub repository acalvarezy/Crypto_transcriptomics.

The model has 129 reactions, 137 metabolites and 49 genes. Metabolites by compartment: cytoplasm 100, extracellular 27, mitochondrion 9, cytosol 1.
The model file names no subsystems; reactions are grouped by the subsystem or pathway that their identifiers have in BiGG, VMH, KEGG or MetaCyc, so a group may be only a fragment of its pathway.

Subsystems (reactions, genes):
- Exchange and demand reactions: 24, 0
- Transport, extracellular: 17, 2
- Glycolysis / Gluconeogenesis: 10, 9
- Nucleotide Salvage Pathway: 7, 7
- Transport: 7, 2
- Peptide metabolism: 7, 0
- Cysteine Metabolism: 6, 8
- Oxidative Phosphorylation: 4, 6
- Arginine and proline metabolism: 4, 3
- Alternate Carbon Metabolism: 3, 3
- Purine metabolism: 3, 2
- Pyruvate metabolism: 3, 3
- Reactions with no subsystem: 3, 0
- Purine and Pyrimidine Biosynthesis: 3, 0
- Glycine and Serine Metabolism: 3, 0
- Glutamate metabolism: 2, 1
- Methionine Metabolism: 2, 1
- Nucleotides: 2, 2
- Transport, mitochondria: 2, 1
- Citric Acid Cycle: 2, 2
- Glutathione metabolism: 2, 0
- Cofactor and Prosthetic Group Biosynthesis: 1, 2
- Glycogen Metabolism: 1, 1
- Transport, Mitochondrial: 1, 1
- GlycolysisGluconeogenesis: 1, 1
- Anaplerotic Reactions: 1, 1
- Intracellular demand: 1, 0
- Nucleotide Metabolism: 1, 0
- Glycerophospholipid metabolism: 1, 0
- Vitamin B6 metabolism: 1, 0
- Alanine and aspartate metabolism;Nitrogen metabolism: 1, 0
- Pyridoxine Metabolism: 1, 0
- Histidine metabolism: 1, 0
- Alanine and Aspartate Metabolism: 1, 0

Biomass reaction generic_biomass: 0.1364 L-Alanine [cytoplasm] + 0.1349 L-Arginine [cytoplasm] + 0.6245 L-Asparagine [cytoplasm] + 0.2994 L-Aspartate [cytoplasm] + 60.01 ATP [cytoplasm] + 0.0674 L-Cysteine [cytoplasm] + 0.1353 L-Glutamine [cytoplasm] + 0.3505 L-Glutamate [cytoplasm] + 0.1827 Glycine [cytoplasm] + 0.1063 L-Histidine [cytoplasm] + 0.3566 L-Isoleucine [cytoplasm] + 0.3405 L-Leucine [cytoplasm] + 0.5124 L-Lysine [cytoplasm] + 0.1019 L-Methionine [cytoplasm] + 0.1823 L-Phenylalanine [cytoplasm] + 0.1085 L-Proline [cytoplasm] + 0.3055 L-Serine [cytoplasm] + 0.2045 L-Threonine [cytoplasm] + 0.02095 L-Tryptophan [cytoplasm] + 0.1379 L-Tyrosine [cytoplasm] + 0.203 L-Valine [cytoplasm] => 59.81 ADP [cytoplasm] + biomass [cytosol] + 59.81 H+ [cytoplasm] + 59.806 Phosphate [cytoplasm]